Pentose phosphate pathway in an organism or community that the file does not name
Subsystem of Eremothecium_SEED_model (BioSystemsUM/merlinv4_paper), a genome-scale metabolic model of an organism or community that the file does not name. It holds 11 reactions and 15 genes.
The model file names no subsystems; reactions are grouped by the subsystem or pathway that their identifiers have in BiGG, VMH, KEGG or MetaCyc, so a group may be only a fragment of its pathway.

reaction | equation | compartment | EC | gene rule | PMID
ATP:D-ribose 5-phosphotransferase | ATP + D-Ribose <-> ADP + H+ + ribose-5-phosphate | cytosol_0 | 2.7.1.15 | maker_Scaffold_68-augustus-gene-0.78-mRNA-1 or genemark_Scaffold_37-abinit-gene-0.8-mRNA-1 | -
ATP D ribose 5 phosphate diphosphotransferase | ATP + ribose-5-phosphate <-> AMP + H+ + PRPP | cytosol_0 | 2.7.6.1 | genemark_Scaffold_565-abinit-gene-0.15-mRNA-1 or genemark_Scaffold_593-abinit-gene-0.22-mRNA-1 | -
Sedoheptulose 7 phosphate D glyceraldehyde 3 phosphate glycolaldehyde transferase | Glyceraldehyde3-phosphate + Sedoheptulose7-phosphate <-> ribose-5-phosphate + D-Xylulose5-phosphate | cytosol_0 | 2.2.1.1 | maker_Scaffold_1137-augustus-gene-0.114-mRNA-1 | -
D-Ribulose-5-phosphate 3-epimerase | D-Ribulose5-phosphate <-> D-Xylulose5-phosphate | cytosol_0 | 5.1.3.1 | maker_Scaffold_169-augustus-gene-0.64-mRNA-1 | -
ATP R glycerate 2 phosphotransferase | ATP + Glycerate <-> ADP + H+ + 2-Phospho-D-glycerate | cytosol_0 | 2.7.1.-, 2.7.1.165, 2.7.1.31 | maker_Scaffold_34-snap-gene-0.158-mRNA-1 | -
sedoheptulose 7 phosphate D glyceraldehyde 3 phosphate glyceronetransferase | Glyceraldehyde3-phosphate + Sedoheptulose7-phosphate <-> D-fructose-6-phosphate + D-Erythrose4-phosphate | cytosol_0 | 2.2.1.2 | genemark_Scaffold_185-abinit-gene-0.3-mRNA-1 or maker_Scaffold_528-snap-gene-0.61-mRNA-1 or maker_Scaffold_1313-snap-gene-0.84-mRNA-1 | -
Deoxyribokinase | ADP + H+ + deoxyribose-5-phosphate <-> ATP + Thyminose | cytosol_0 | 2.7.1.15 | maker_Scaffold_68-augustus-gene-0.78-mRNA-1 or genemark_Scaffold_37-abinit-gene-0.8-mRNA-1 | -
beta-D-Glucose-6-phosphate:NADP+ 1-oxoreductase | NADP + beta-D-Glucose 6-phosphate <-> NADPH + H+ + 6-phospho-D-glucono-1-5-lactone | cytosol_0 | 1.1.1.49 | maker_Scaffold_2075-augustus-gene-0.31-mRNA-1 or maker_Scaffold_992-augustus-gene-0.151-mRNA-1 | -
6-Phospho-D-glucono-1,5-lactone lactonohydrolase | H2O + 6-phospho-D-glucono-1-5-lactone -> H+ + 6-Phospho-D-gluconate | cytosol_0 | 3.1.1.31 | maker_Scaffold_54-augustus-gene-0.210-mRNA-1 | -
6-Phospho-D-gluconate:NADP+ 2-oxidoreductase (decarboxylating) | NADP + 6-Phospho-D-gluconate -> NADPH + CO2 + D-Ribulose5-phosphate | cytosol_0 | 1.1.1.351, 1.1.1.44 | augustus_masked_Scaffold_38-abinit-gene-0.2-mRNA-1 | -
D-Glucono-1,5-lactone lactonohydrolase | H2O + Gluconolactone -> H+ + GLCN | cytosol_0 | 3.1.1.17 | augustus_masked_Scaffold_644-abinit-gene-0.7-mRNA-1 | -